One subsystem of iHQW-TK (6) (AlCenme1/SM-GSMM-H.walsbyi), a genome-scale metabolic model of an organism or community that the file does not name: 5 reactions and 2 genes.
The model file names no subsystems; reactions are grouped by the subsystem or pathway that their identifiers have in BiGG, VMH, KEGG or MetaCyc, so a group may be only a fragment of its pathway.

1. Iron transport from ferric dicitrate via ABC system  periplasm
   ATP [cytosol] + Fe(III)dicitrate [periplasm] + H2O [cytosol] -> ADP [cytosol] + Fe(III)dicitrate [cytosol] + H+ [cytosol] + Phosphate [cytosol]
   Genes: WP_011570906.1

2. Ferrypioverdine  Pputida specific  Ton dependent transport
   Ferrypyoverdine P putida KT2440 specific [extracellular space] + H+ [periplasm] -> Ferrypyoverdine P putida KT2440 specific [periplasm] + H+ [cytosol]

3. Ferrypyoverdine  dissociation reduction  Pputida specific
   2 Ferrypyoverdine P putida KT2440 specific + Reduced pyrroloquinoline-quinone <-> 2 Fe2+ + 2 H+ + Pyrroloquinoline-quinone + 2 Pyoverdine P putida specific  (periplasm)

4. Pyoverdine export system
   ATP [cytosol] + H2O [cytosol] + Pyoverdine P putida specific [periplasm] -> ADP [cytosol] + H+ [cytosol] + Phosphate [cytosol] + Pyoverdine P putida specific [extracellular space]
   Genes: WP_011572666.1

5. Ferripyoverdine complex formation  P putida KT2440 specific
   Iron (Fe3+) + Pyoverdine P putida specific <-> Ferrypyoverdine P putida KT2440 specific  (extracellular space)
   Genes: none (spontaneous)

Genes: WP_011570906.1, WP_011572666.1

Subsystem: Iron uptake and metabolism